A KEGG organism pathway
Organism: Bacillus sp. YP1 (Prokaryotes > Bacteria > Bacilli > Bacillus)
Derived from the reference map by orthology, which does not show that the pathway is active here.

Reactions
- 3-Oxo-OPC8-CoA => OPC6-CoA. OPC6-CoA + Acetyl-CoA <=> CoA + 3-Oxo-OPC8-CoA (R07891, EC 2.3.1.16). Catalysed by acetyl-CoA acyltransferase: QF06_14740.
- 3-Oxo-OPC6-CoA => OPC4-CoA. OPC4-CoA + Acetyl-CoA <=> CoA + 3-Oxo-OPC6-CoA (R07895, EC 2.3.1.16). Catalysed by acetyl-CoA acyltransferase: QF06_14740.
- 3-Oxo-OPC4-CoA => (+)-7-Isojasmonic acid CoA. (+)-7-Isojasmonic acid CoA + Acetyl-CoA <=> CoA + 3-Oxo-OPC4-CoA (R07899, EC 2.3.1.16). Catalysed by acetyl-CoA acyltransferase: QF06_14740.

The pathway described above: alpha-Linolenic acid metabolism - Bacillus sp. YP1
KEGG pathway bacy00592
Class: Metabolism > Lipid metabolism
